L-tryptophan biosynthesis in an organism or community that the file does not name
Subsystem of BPE_RA11 (Devlin-Moyer/macaw), a genome-scale metabolic model of an organism or community that the file does not name. It holds 6 reactions and 7 genes.

- N-(5-phosphoribosyl)-anthranilate -> 1-(o-carboxyphenylamino)-1'-deoxyribulose 5'-phosphate in the system. phosphoribosylanthranilate isomerase (EC 5.3.1.24), encoded by BP1490 or BP3261.
- 1-(o-carboxyphenylamino)-1'-deoxyribulose 5'-phosphate + H+ -> CO2 + (1S,2R)-1-C-(indol-3-yl)glycerol 3-phosphate + H2O in the system. indole-3-glycerol phosphate synthase (EC 4.1.1.48), encoded by BP3261.
- (1S,2R)-1-C-(indol-3-yl)glycerol 3-phosphate <-> D-glyceraldehyde 3-phosphate + indole in the system. ;indole-3-glycerol phosphate lyase;indoleglycerol phosphate aldolase;Indole-3-glycerol phosphate lyase (EC 4.1.2.8), encoded by BP3590.
- indole + L-serine -> L-tryptophan + H2O in the system. tryptophan synthase;tryptophan synthase beta subunit dimer (EC 4.2.1.122), encoded by BP3589.
- N-(5-phosphoribosyl)-anthranilate + diphosphate <-> anthranilate + 5-phospho-alpha-D-ribose 1-diphosphate in the system. anthranilate phosphoribosyltransferase;anthranilate phosphoribosyl transferase (EC 2.4.2.18), encoded by BP3262.
- chorismate + L-glutamine <-> anthranilate + L-glutamate + H+ + pyruvate in the system. anthranilate synthase (EC 4.1.3.27), encoded by BP3262 or BP3263 or BP3264.

Genes: BP3589, BP1490, BP3261, BP3262, BP3590, BP3263, BP3264